AGORA2 Escherichia coli KTE200: Glycolysis/gluconeogenesis
Organism: Escherichia coli KTE200
36 reactions and 67 genes.

reaction | equation | compartment | EC | gene rule | PMID
6-phospho-beta-glucosidase | Water + Salicin 6-phosphate -> 2-(Hydroxymethyl)phenol + D-Glucose 6-phosphate | cytosol | 3.2.1.86 | WP_000110331.1 or WP_001513393.1 or WP_000078760.1 or A15A_RS07445 | -
alpha-D-Glucose 6-phosphate ketol-isomerase | D-Glucose 6-phosphate <-> beta-D-glucose 6-phosphate | cytosol | 5.3.1.9 | A15A_RS02860 or WP_000789993.1 | -
beta-D-Glucose 6-phosphate ketol-isomerase | beta-D-glucose 6-phosphate <-> D-Fructose 6-phosphate | cytosol | 5.3.1.9 | A15A_RS02860 or WP_000789993.1 | -
Phosphofructokinase | ATP + D-Fructose 6-phosphate -> ADP + D-Fructose 1,6-bisphosphate + proton | cytosol | 2.7.1.11 | 1181746.3.2276_23.peg or 1181746.3.4419_22.peg | -
Fructose-Bisphosphate Aldolase | D-Fructose 1,6-bisphosphate <-> Dihydroxyacetone phosphate + Glyceraldehyde 3-phosphate | cytosol | 4.1.2.13 | 1181746.3.2688_4.peg or 1181746.3.3594_5.peg or 1181746.3.3948_5.peg | -
Triose-Phosphate Isomerase | Dihydroxyacetone phosphate <-> Glyceraldehyde 3-phosphate | cytosol | 5.3.1.1 | 1181746.3.4422_45.peg | -
Glyceraldehyde-3-Phosphate Dehydrogenase | Glyceraldehyde 3-phosphate + Nicotinamide adenine dinucleotide + hydrogenphosphate <-> 3-Phospho-D-glyceroyl phosphate + proton + Nicotinamide adenine dinucleotide - reduced | cytosol | 1.2.1.12, 1.2.1.59 | 1181746.3.1927_11.peg | -
Acylphosphatase | 3-Phospho-D-glyceroyl phosphate + Water -> 3-Phospho-D-glycerate + proton + hydrogenphosphate | cytosol | 3.6.1.7 | A15A_RS17690 | -
Phosphoglycerate Kinase | 3-Phospho-D-glycerate + ATP <-> 3-Phospho-D-glyceroyl phosphate + ADP | cytosol | 2.7.2.3 | 1181746.3.3595_30.peg | -
Diphosphoglyceromutase | 3-Phospho-D-glyceroyl phosphate <-> 2,3-bisphosphonato-D-glycerate(5-) + proton | cytosol | 5.4.2.4 | A15A_RS11905 or A15A_RS11855 or WP_001027885.1 | -
Phosphoglycerate Mutase | D-Glycerate 2-phosphate <-> 3-Phospho-D-glycerate | cytosol | 5.4.2.1, 5.4.2.11, 5.4.2.12 | 1181746.3.1149_33.peg or 1181746.3.311_33.peg | -
Fructose-Bisphosphatase | D-Fructose 1,6-bisphosphate + Water -> D-Fructose 6-phosphate + hydrogenphosphate | cytosol | 3.1.3.11 | 1181746.3.3604_10.peg or 1181746.3.4428_10.peg or 1181746.3.4738_8.peg | -
Glucose-6-Phosphate Isomerase | D-Glucose 6-phosphate <-> D-Fructose 6-phosphate | cytosol | 5.3.1.9 | 1181746.3.3284_27.peg or 1181746.3.4528_27.peg | -
Phosphoglucomutase | D-Glucose 1-phosphate <-> D-Glucose 6-phosphate | cytosol | 5.4.2.2, 5.4.2.5, 5.4.2.8 | WP_001295675.1 or A15A_RS19325 | -
Salicin 6 phosphate glucohydrolase | Water + Salicin 6-phosphate -> 2-(Hydroxymethyl)phenol + beta-D-glucose 6-phosphate | cytosol | 3.2.1.86 | A15A_RS08425 or (WP_001513393.1 or WP_000110331.1 or WP_000078760.1 or A15A_RS07445) or (A15A_RS07445 or WP_000078760.1 or WP_001513393.1 or WP_000110331.1) | -
Arbutin 6-phosphate glucohydrolase | Arbutin 6-phosphate + Water -> D-Glucose 6-phosphate + Hydroquinone | cytosol | 3.2.1.86 | WP_001513393.1 or WP_000110331.1 or A15A_RS07445 or WP_000078760.1 | -
Arbutin 6-phosphate glucohydrolase | Arbutin 6-phosphate + Water -> beta-D-glucose 6-phosphate + Hydroquinone | cytosol | 3.2.1.86 | A15A_RS08425 or (WP_001513393.1 or WP_000110331.1 or A15A_RS07445 or WP_000078760.1) or (WP_000078760.1 or A15A_RS07445 or WP_000110331.1 or WP_001513393.1) | -
alcohol dehydrogenase (ethanol) | Ethanol + Nicotinamide adenine dinucleotide <-> Acetaldehyde + proton + Nicotinamide adenine dinucleotide - reduced | cytosol | 1.1.1.1, 1.1.1.71 | (A15A_RS14980 or A15A_RS01685 or A15A_RS15875 or WP_000645191.1 or WP_001058802.1 or A15A_RS05040 or WP_001362455.1 or A15A_RS21175) or (WP_001362455.1 or A15A_RS05040 or A15A_RS21175 or WP_000645191.1 or A15A_RS15875 or WP_001058802.1 or A15A_RS01685 or A15A_RS14980) | -
Aldehyde Dehydrogenase (Acetaldehyde, NAD) | Acetaldehyde + Water + Nicotinamide adenine dinucleotide -> Acetate + 2 proton + Nicotinamide adenine dinucleotide - reduced | cytosol | 1.2.1.3, 1.2.1.5 | WP_000153502.1 or WP_000115926.1 or WP_001065562.1 or WP_001075682.1 or WP_001309845.1 | -
Acetyl Coenzyme A Synthetase | Acetate + ATP + Coenzyme A -> Acetyl-CoA + AMP + Diphosphate | cytosol | 6.2.1.1 | A15A_RS02640 or WP_000078200.1 | -
pyruvate dehydrogenase (dihydrolipoamide) reversible | S-Acetyldihydrolipoamide + Coenzyme A <-> Acetyl-CoA + dihydrolipoamide | cytosol | 2.3.1.12 | A15A_RS22440 | -
pyruvate dehydrogenase (dihydrolipoamide dehydrogenase) | dihydrolipoamide + Nicotinamide adenine dinucleotide -> proton + lipoamide + Nicotinamide adenine dinucleotide - reduced | cytosol | 1.8.1.4 | A15A_RS22435 or A15A_RS22435 or A15A_RS21295 | -
aldehyde dehydrogenase D glyceraldehyde NAD | D-Glyceraldehyde + Water + Nicotinamide adenine dinucleotide -> D-glycerate + 2 proton + Nicotinamide adenine dinucleotide - reduced | cytosol | - | WP_001075682.1 or WP_001309845.1 or WP_001065562.1 or WP_000115926.1 or WP_000153502.1 | -
6-phospho-beta-glucosidase | 6-Phospho-beta-D-glucosyl-(1,4)-D-glucose + Water -> D-Glucose 6-phosphate + D-glucose | cytosol | 3.2.1.86 | (WP_000110331.1 or WP_001513393.1 or A15A_RS07445 or WP_000078760.1) or (WP_000078760.1 or A15A_RS07445 or WP_000110331.1 or WP_001513393.1) | -
aldose 1-epimerase (glucose), reversible | beta D-glucose <-> D-glucose | cytosol | 5.1.3.3 | (A15A_RS19010 or WP_001167544.1) or A15A_RS18995 | -
Hexokinase (D-Glucose:ATP) | ATP + D-glucose -> ADP + D-Glucose 6-phosphate + proton | cytosol | 2.7.1.1, 2.7.1.2 | A15A_RS10235 or WP_000170346.1 | -
Enolase | D-Glycerate 2-phosphate <-> Water + Phosphoenolpyruvate | cytosol | 4.2.1.11 | 1181746.3.3428_3.peg | -
Pyruvate Kinase | ADP + proton + Phosphoenolpyruvate -> ATP + Pyruvate | cytosol | 2.7.1.40 | 1181746.3.2229_36.peg or 1181746.3.2414_36.peg | -
L-Lactate Dehydrogenase | L-lactate + Nicotinamide adenine dinucleotide <-> proton + Nicotinamide adenine dinucleotide - reduced + Pyruvate | cytosol | 1.1.1.27 | A15A_RS04960 or A15A_RS04960 | -
phosphoenolpyruvate synthase | ATP + Water + Pyruvate -> AMP + 2 proton + Phosphoenolpyruvate + hydrogenphosphate | cytosol | 2.7.9.2 | WP_000069361.1 or A15A_RS13730 | -
fructose-1-phosphate kinase | ATP + D-Fructose 1-phosphate -> ADP + D-Fructose 1,6-bisphosphate + proton | cytosol | 2.7.1.56 | ((WP_000091263.1 or A15A_RS11265) and unknown gene) or (A15A_RS19005 or WP_000053399.1) | -
Glucose-1-phosphatase, irreversible | D-Glucose 1-phosphate + Water -> D-glucose + hydrogenphosphate | cytosol | - | A15A_RS17550 | -
glucose-1-phosphate adenylyltransferase | ATP + D-Glucose 1-phosphate + proton -> ADP alpha-D-glucoside(2-) + Diphosphate | cytosol | 2.7.7.27 | unknown gene and (A15A_RS06040 or WP_000253975.1) | -
ATPD-glucose 6-phosphotransferase | ATP + beta D-glucose -> ADP + beta-D-glucose 6-phosphate + proton | cytosol | 2.7.1.1 | A15A_RS10235 or WP_000170346.1 | -
3-Phospho-D-erythronate hydro-lyase | 3-Phospho-D-erythronate <-> Water + Phosphoenol-4-deoxy-3-tetrulosonate | cytosol | - | A15A_RS10790 or WP_001255627.1 | -
Phosphofructokinase | ATP + D-Tagatose 6-phosphate -> ADP + proton + D-Tagatose 1,6-biphosphate | cytosol | 2.7.1.11 | (unknown gene and (WP_000091263.1 or A15A_RS11265)) or A15A_RS03415 or (A15A_RS19005 or WP_000053399.1) | -